# Cardiolipin Biosynthesis CL(i-12:0/i-12:0/i-22:0/23:0) (SMP0431686)

Organism: Mus musculus
Category: Metabolite Pathway / Metabolic

## Description
Cardiolipin (CL) is an important component of the inner mitochondrial membrane where it constitutes about 20% of the total lipid composition. It is essential for the optimal function of numerous enzymes that are involved in mitochondrial energy metabolism (Wikipedia). Cardiolipin biosynthesis occurs mainly in the mitochondria, but there also exists an alternative synthesis route for CDP-diacylglycerol that takes place in the endoplasmic reticulum. This second route may supplement this pathway. All membrane-localized enzymes are coloured dark green in the image. First, dihydroxyacetone phosphate (or glycerone phosphate) from glycolysis is used by the cytosolic enzyme glycerol-3-phosphate dehydrogenase [NAD(+)] to synthesize sn-glycerol 3-phosphate. Second, the mitochondrial outer membrane enzyme glycerol-3-phosphate acyltransferase esterifies an acyl-group to the sn-1 position of sn-glycerol 3-phosphate to form 1-acyl-sn-glycerol 3-phosphate (lysophosphatidic acid or LPA). Third, the enzyme 1-acyl-sn-glycerol-3-phosphate acyltransferase converts LPA into phosphatidic acid (PA or 1,2-diacyl-sn-glycerol 3-phosphate) by esterifying an acyl-group to the sn-2 position of the glycerol backbone. PA is then transferred to the inner mitochondrial membrane to continue cardiolipin synthesis. Fourth, magnesium-dependent phosphatidate cytidylyltransferase catalyzes the conversion of PA into CDP-diacylglycerol. Fifth, CDP-diacylglycerol--glycerol-3-phosphate 3-phosphatidyltransferase synthesizes phosphatidylglycerophosphate (PGP). Sixth, phosphatidylglycerophosphatase and protein-tyrosine phosphatase dephosphorylates PGP to form phosphatidylglycerol (PG). Last, cardiolipin synthase catalyzes the synthesis of cardiolipin by transferring a phosphatidyl group from a second CDP-diacylglycerol to PG. It requires a divalent metal cation cofactor.

## Reactions among these elements
1. Dihydroxyacetone phosphate + NADH => Glycerol 3-phosphate + NAD; enzyme: Glycerol-3-phosphate dehydrogenase [NAD(+)], cytoplasmic (Gpd1)
2. Isododecanoyl-CoA + Glycerol 3-phosphate => Coenzyme A + LysoPA(i-12:0/0:0); enzyme: Glycerol-3-phosphate acyltransferase
3. LysoPA(i-12:0/0:0) + Isododecanoyl-CoA => PA(i-12:0/i-12:0) + Coenzyme A; enzyme: 1-Acyl-sn-glycerol-3-phosphate acyltransferase epsilon
4. Cytidine triphosphate + PA(i-12:0/i-12:0) => Pyrophosphate + CDP-DG(i-12:0/i-12:0); enzyme: Phosphatidate cytidylyltransferase 2
5. CDP-DG(i-12:0/i-12:0) + Glycerol 3-phosphate => PGP(i-12:0/i-12:0) + Cytidine monophosphate; enzyme: CDP-diacylglycerol--glycerol-3-phosphate 3-phosphatidyltransferase, mitochondrial

## Proteins
Glycerol-3-phosphate dehydrogenase [NAD(+)], cytoplasmic (Gpd1, P13707); Glycerol-3-phosphate dehydrogenase [NAD(+)], cytoplasmic (Gpd1, Q5DTS5); 1-Acyl-sn-glycerol-3-phosphate acyltransferase epsilon (Agpat5, Q9D1E8); 1-acyl-sn-glycerol-3-phosphate acyltransferase epsilon (Agpat5, Q8CGN6); Phosphatidate cytidylyltransferase 2 (Cds2, Q99L43); Phosphatidate cytidylyltransferase 2 (Cds2, Q6NSU1); CDP-diacylglycerol--glycerol-3-phosphate 3-phosphatidyltransferase, mitochondrial (Pgs1, Q8BHF7); CDP-diacylglycerol--glycerol-3-phosphate 3-phosphatidyltransferase, mitochondrial (Pgs1, Q8R4R7); Phosphatidylglycerophosphatase and protein-tyrosine phosphatase 1 (Ptpmt1, Q66GT5); Phosphatidylglycerophosphatase and protein-tyrosine phosphatase 1 (Ptpmt1, Q9D622); Glycerol-3-phosphate acyltransferase; Cardiolipin synthase

## Genes in the diagram
Gpam, Crls1

## Metabolites
CDP-DG(i-12:0/i-12:0); Coenzyme A; Cytidine monophosphate; Cytidine triphosphate; Dihydroxyacetone phosphate; Glycerol 3-phosphate; Hydrogen Ion; Isododecanoyl-CoA; LysoPA(i-12:0/0:0); NAD; NADH; PA(i-12:0/i-12:0); PG(16:0/16:0); PGP(i-12:0/i-12:0); Phosphate; Pyrophosphate; Water

## References
PMID 3027100, PMID 3755721, PMID 3015943, PMID 1721057, PMID 16682971, PMID 16141072